miBC2022_Anaerotardibacter_muris_CLA_AA_M13-draft (thh32/MiMiC2): L-tyrosine degradation V (Stickland reaction)
Organism: an organism or community that the file does not name
3 reactions and 5 genes.

- 2-Oxoglutarate + L-Tryptophan ⇌ L-Glutamate + Indolepyruvate in the cytosol. L-Tryptophan:2-oxoglutarate aminotransferase (EC 2.6.1.1, 2.6.1.57, 2.6.1.27), encoded by NODE_1_length_475860_cov_74.251346_22230_23456 or NODE_1_length_475860_cov_74.251346_368565_367378. KEGG R00684; MetaNetX MNXR104947.
- 2-Oxoglutarate + 5-Hydroxy-L-tryptophan ⇌ L-Glutamate + 5-Hydroxyindolepyruvate in the cytosol. 5-Hydroxy-L-tryptophan:2-oxoglutarate aminotransferase (EC 2.6.1.1, 2.6.1.57, 2.6.1.27), encoded by NODE_1_length_475860_cov_74.251346_22230_23456 or NODE_1_length_475860_cov_74.251346_368565_367378. MetaNetX MNXR107675.
- PLCT + (E)-Cinnamoyl-CoA ⇌ (E)-Cinnamate + (R)-Phenyllactyl-CoA in the cytosol. (E)-cinnamoyl-CoA:(R)-phenyllactate CoA-transferase (EC 2.8.3.17), encoded by NODE_1_length_475860_cov_74.251346_273662_272472 or NODE_1_length_475860_cov_74.251346_352377_351148 or NODE_2_length_297936_cov_54.711142_173154_171943. KEGG R07796; MetaNetX MNXR111381.

Genes: NODE_1_length_475860_cov_74.251346_22230_23456, NODE_1_length_475860_cov_74.251346_368565_367378, NODE_1_length_475860_cov_74.251346_273662_272472, NODE_1_length_475860_cov_74.251346_352377_351148, NODE_2_length_297936_cov_54.711142_173154_171943